starting_model (opencobra/cobratoolbox): Reactions with no subsystem
Organism: Homo sapiens
21 reactions and 1 gene.

1. Transport of 3-(4-hydroxyphenyl)pyruvate (34HPPte)
   3-(4-Hydroxyphenyl)pyruvate [extracellular space] ⇌ 3-(4-Hydroxyphenyl)pyruvate [cytosol]

2. Transport of 3-methyl-2-oxobutanoate (3MOBte)
   3-Methyl-2-oxobutanoate [extracellular space] ⇌ 3-Methyl-2-oxobutanoate [cytosol]

3. 3MOPte
   (S)-3-Methyl-2-oxopentanoate [extracellular space] ⇌ (S)-3-Methyl-2-oxopentanoate [cytosol]

4. trans-4-hydroxy-L-proline-transport (4HPRO_LTte)
   trans-4-hydroxy-L-proline [extracellular space] ⇌ trans-4-hydroxy-L-proline [mitochondrion]

5. Transport of 4-methyl-2-oxopentanoate (4MOPte)
   4-Methyl-2-oxopentanoate [extracellular space] ⇌ 4-Methyl-2-oxopentanoate [cytosol]

6. Transport of 5-S-methyl-5-thioadenosine (5MTAte)
   5-Methylthioadenosine [extracellular space] ⇌ 5-Methylthioadenosine [cytosol]

7. 5-oxoproline transport (sodium symport) (2:1) (5OXPROt)
   2 Sodium [extracellular space] + 5-Oxoproline [extracellular space] ⇌ 2 Sodium [cytosol] + 5-Oxoproline [cytosol]

8. Transport of S-adenosyl-L-homocysteine (AHCYSte)
   S-Adenosyl-L-homocysteine [extracellular space] ⇌ S-Adenosyl-L-homocysteine [cytosol]

9. aicar transport (AICARte)
   5-Amino-1-(5-Phospho-D-ribosyl)imidazole-4-carboxamide [extracellular space] ⇌ 5-Amino-1-(5-Phospho-D-ribosyl)imidazole-4-carboxamide [cytosol]

10. p-aminobenzoate (PABA)/anthranilate transport (ANTHte)
   Anthranilate [extracellular space] ⇌ Anthranilate [cytosol]

11. diffusion reaction for arginin (ARGte)
   L-argininium(1+) [extracellular space] ⇌ L-argininium(1+) [cytosol]

12. biomass_reaction2
   20.6508 H2O [cytosol] + 20.7045 ATP(4-) [cytosol] + 0.385872 L-glutamate(1-) [cytosol] + 0.352607 L-aspartate(1-) [cytosol] + 0.0361171 GTP [cytosol] + 0.279425 L-asparagine [cytosol] + 0.505626 L-alanine [cytosol] + 0.0465708 L-cysteine [cytosol] + 0.325996 L-glutamine [cytosol] + 0.538891 Glycine [cytosol] + 0.392525 L-serine [cytosol] + 0.31269 L-threonine [cytosol] + 0.592114 L-lysinium(1+) [cytosol] + 0.35926 L-argininium(1+) [cytosol] + 0.412484 L-proline [cytosol] + 0.153018 L-methionine [cytosol] + 0.0233152 1-phosphatidyl-1D-myo-inositol(1-) [cytosol] + 0.0390356 CTP [cytosol] + 0.154463 Phosphatidylcholine [cytosol] + 0.0553736 phosphatidylethanolamine [cytosol] + 0.0204008 cholesterol [cytosol] + 0.0029144 phosphatidylglycerol(1-) [cytosol] + 0.0116576 cardiolipin [cytosol] + 0.053446 UTP [cytosol] + 0.00989831 dGTP [nucleus] + 0.00944217 dCTP [nucleus] + 0.0131825 dATP [nucleus] + 0.0130913 dTTP [nucleus] + 0.275194 D-Glucose 6-phosphate [cytosol] + 0.126406 L-histidine [cytosol] + 0.159671 L-tyrosine [cytosol] + 0.286078 L-isoleucine [cytosol] + 0.545544 L-leucine [cytosol] + 0.0133059 L-tryptophan [cytosol] + 0.259466 L-phenylalanine [cytosol] + 0.0058288 phosphatidylserine [cytosol] + 0.0174864 sphingomyelin betaine [cytosol] + 0.352607 L-valine [cytosol] → 20.6508 H+ [cytosol] + 20.6508 ADP [cytosol] + 20.6508 phosphate [cytosol]

13. ATP maintenance requirement (ATPM), EC 3.6.1.15, 3.6.1.3, 3.6.1.5
   H2O + ATP(4-) → H+ + ADP + phosphate  (cytosol)

14. N-carbamoylaspartate transport (CBASPte)
   N-Carbamoyl-L-aspartate [extracellular space] ⇌ N-Carbamoyl-L-aspartate [cytosol]

15. malate transport (MAL_Lte)
   (S)-malate(2-) [extracellular space] ⇌ (S)-malate(2-) [cytosol]

16. ornithine transport via diffusion (extracellular to periplasm) (ORNt)
   Ornithine [extracellular space] ⇌ Ornithine [cytosol]

17. antiport of orotate and glutamate (OROTGLUt)
   L-glutamate(1-) [cytosol] + Orotate [extracellular space] ⇌ L-glutamate(1-) [extracellular space] + Orotate [cytosol]
   Genes: SLC22A7

18. aspartate intake by system ASCT-1 transporter (ASPPROASCT1)
   Sodium [extracellular space] + L-aspartate(1-) [extracellular space] + L-proline [cytosol] → Sodium [cytosol] + L-aspartate(1-) [cytosol] + L-proline [extracellular space]

19. diffusion of aspartate into blood (ASPte)
   L-aspartate(1-) [cytosol] ⇌ L-aspartate(1-) [extracellular space]

20. release of pantothenate across the basolatral membrane (PNTORDe)
   (R)-Pantothenate [cytosol] → (R)-Pantothenate [extracellular space]

21. diffusion reaction of pantothenate (PNTOte)
   (R)-Pantothenate [extracellular space] ⇌ (R)-Pantothenate [cytosol]